Fatty acid synthesis in an organism or community that the file does not name
Subsystem of SRR9219824.asm1 (Gibbons-Lab/2021_microbiome_course_data), a genome-scale metabolic model of an organism or community that the file does not name. It holds 4 reactions and 1 gene.
The model file names no subsystems; reactions are grouped by the subsystem or pathway that their identifiers have in BiGG, VMH, KEGG or MetaCyc, so a group may be only a fragment of its pathway.

1. Fatty acid biosynthesis (n-C14:1) (FASC141ACP)
   Dodecanoyl-ACP (n-C12:0ACP) + 2 H+ + Malonyl-[acyl-carrier protein] + NADPH -> Acyl carrier protein + CO2 + H2O + NADP+ + Cis-tetradec-7-enoyl-[acyl-carrier protein] (n-C14:1)  (cytosol)

2. B-ketoacyl synthetase (octadecanoate) (KAS13), EC 2.3.1.41
   Acetyl-CoA + 23 H+ + 8 Malonyl CoA + 16 NADPH -> 8 CO2 + 9 CoA + 7 H2O + 16 NADP+ + Octadecanoate (n-C18:0)  (cytosol)
   Genes: k141_20_317

3. B-ketoacyl synthetase (n-C18:1) (KAS17)
   Acetyl-CoA + 22 H+ + 8 Malonyl CoA + 15 NADPH -> 8 CO2 + 9 CoA + 7 H2O + 15 NADP+ + Octadecenoate (n-C18:1)  (cytosol)
   Genes: k141_20_317

4. B-ketoacyl synthetase (n-C16:1) (KAS7)
   Acetyl-CoA + 19 H+ + 7 Malonyl CoA + 13 NADPH -> 7 CO2 + 8 CoA + 6 H2O + Hexadecenoate (n-C16:1) + 13 NADP+  (cytosol)
   Genes: k141_20_317